AAA028A23_SEED_model (joshamilton/Hamilton_acI_2017): Valine, leucine and isoleucine degradation
Organism: an organism or community that the file does not name
9 reactions and 4 genes.
The model file names no subsystems; reactions are grouped by the subsystem or pathway that their identifiers have in BiGG, VMH, KEGG or MetaCyc, so a group may be only a fragment of its pathway.

1. (S)-3-Hydroxyisobutyryl-CoA hydro-lyase, EC 4.2.1.17
   Methacrylyl-CoA + H2O <-> (S)-3-Hydroxyisobutyryl-CoA  (cytosol_0)
   Genes: AAA028A23_CDS_1589

2. L-Leucine:2-oxoglutarate aminotransferase, EC 2.6.1.6
   2-Oxoglutarate + L-Leucine <-> 4MOP + L-Glutamate  (cytosol_0)
   Genes: AAA028A23_CDS_1644

3. L-Isoleucine:2-oxoglutarate aminotransferase, EC 2.6.1.42
   2-Oxoglutarate + L-Isoleucine <-> 3MOP + L-Glutamate  (cytosol_0)
   Genes: AAA028A23_CDS_1644

4. L-Valine:2-oxoglutarate aminotransferase, EC 2.6.1.6
   2-Oxoglutarate + L-Valine <-> 3-Methyl-2-oxobutanoate + L-Glutamate  (cytosol_0)
   Genes: AAA028A23_CDS_1644

5. 3-methylbutanoyl-CoA:enzyme N6-(dihydrolipoyl)lysine, EC 2.3.1.168
   Isovaleryl-CoA + Dihydrolipoamide <-> S-(3-Methylbutanoyl)-dihydrolipoamide-E + CoA  (cytosol_0)
   Genes: AAA028A23_CDS_1154

6. Propanoyl-CoA:acetyl-CoA C-acyltransferase, EC 2.3.1.16
   Propionyl-CoA + Acetyl-CoA <-> 2-Methylacetoacetyl-CoA + CoA  (cytosol_0)
   Genes: AAA028A23_CDS_1648

7. (S)-2-methylbutanoyl-CoA:enzyme N6-(dihydrolipoyl)lysine, EC 2.3.1.168
   Dihydrolipoamide + 2-Methylbutyryl-CoA <-> CoA + S-(2-Methylbutanoyl)-dihydrolipoamide-E  (cytosol_0)
   Genes: AAA028A23_CDS_1154

8. (2S,3S)-3-Hydroxy-2-methylbutanoyl-CoA hydro-liase, EC 4.2.1.17
   2-methyl-3-hydroxy-butyryl-CoA <-> H2O + Tiglyl-CoA  (cytosol_0)
   Genes: AAA028A23_CDS_1589

9. 2-methylpropanoyl-CoA:enzyme N6-(dihydrolipoyl)lysine, EC 2.3.1.168
   Dihydrolipoamide + Isobutyryl-CoA <-> CoA + S-(2-Methylpropionyl)-dihydrolipoamide  (cytosol_0)
   Genes: AAA028A23_CDS_1154